Kineococcus_radiotolerans_SRS30216_SEED_model (yw595/SEED): Deoxyribose and Deoxynucleoside Catabolism
Organism: Kineococcus radiotolerans SRS30216 = ATCC BAA-149
3 reactions and 2 genes.

1. Deoxyadenosine:orthophosphate ribosyltransferase (rxn01859), EC 2.4.2.4
   Phosphate + H+ + Deoxyadenosine <-> Adenine + deoxyribose-1-phosphate  (cytosol)
   Genes: peg.4228

2. Deoxyguanosine:orthophosphate ribosyltransferase (rxn01446), EC 2.4.2.4
   Phosphate + H+ + Deoxyguanosine <-> Guanine + deoxyribose-1-phosphate  (cytosol)
   Genes: peg.4228

3. deoxyuridine:orthophosphate 2-deoxy-D-ribosyltransferase (rxn01799), EC 2.4.2.1
   Phosphate + H+ + Deoxyuridine <-> Uracil + deoxyribose-1-phosphate  (cytosol)
   Genes: (peg.3954) or (peg.4228)

Genes: peg.4228, peg.3954